One subsystem of filtered-Reactions.tbl (DriesClose/Validation-PaRMMoSaHN), a genome-scale metabolic model of an organism or community that the file does not name: 39 reactions and 16 genes.

reaction | equation | compartment | EC | gene rule | PMID
2-phospho-D-glycerate hydro-lyase (phosphoenolpyruvate-forming) | 2-Phospho-D-glycerate <=> H2O + Phosphoenolpyruvate | cytosol | 4.2.1.11 | EGBHEG_25955 | -
ATP:pyruvate 2-O-phosphotransferase | H+ + ADP + Phosphoenolpyruvate => Pyruvate + ATP | cytosol | 2.7.1.40 | EGBHEG_06850 or EGBHEG_25260 | -
GTP:pyruvate 2-O-phosphotransferase | H+ + Phosphoenolpyruvate + GDP => Pyruvate + GTP | cytosol | 2.7.1.40 | EGBHEG_06850 or EGBHEG_25260 | -
CTP:pyruvate 2-O-phosphotransferase | H+ + Phosphoenolpyruvate + CDP => Pyruvate + CTP | cytosol | 2.7.1.40 | EGBHEG_06850 or EGBHEG_25260 | -
CTP:D-fructose-6-phosphate 1-phosphotransferase | CTP + D-fructose-6-phosphate => H+ + CDP + D-fructose-1,6-bisphosphate | cytosol | 2.7.1.11 | EGBHEG_06845 or EGBHEG_18480 | -
D-fructose-1,6-bisphosphate D-glyceraldehyde-3-phosphate-lyase (glycerone-phosphate-forming) | D-fructose-1,6-bisphosphate <=> Glycerone-phosphate + Glyceraldehyde3-phosphate | cytosol | 4.1.2.13, 4.1.2.7 | EGBHEG_00765 or EGBHEG_16535 | -
D-glyceraldehyde-3-phosphate aldose-ketose-isomerase | Glyceraldehyde3-phosphate <=> Glycerone-phosphate | cytosol | 5.3.1.1 | EGBHEG_07860 or EGBHEG_25940 | -
Sedoheptulose 1,7-bisphosphate D-glyceraldehyde-3-phosphate-lyase | Sedoheptulose 1,7-bisphosphate <=> Glycerone-phosphate + D-Erythrose4-phosphate | cytosol | 4.1.2.13, 4.1.2.7 | EGBHEG_00765 or EGBHEG_16535 | -
D-Fructose 1-phosphate D-glyceraldehyde-3-phosphate-lyase | D-fructose-1-phosphate <=> Glycerone-phosphate + D-Glyceraldehyde | cytosol | 4.1.2.13, 4.1.2.7 | EGBHEG_00765 or EGBHEG_16535 | -
beta-D-fructose-1,6-bisphosphate D-glyceraldehyde-3-phosphate-lyase (glycerone-phosphate-forming) | 1,6-di-O-phosphonato-beta-D-fructofuranose <=> Glycerone-phosphate + Glyceraldehyde3-phosphate | cytosol | 4.1.2.13, 4.1.2.7 | EGBHEG_00765 or EGBHEG_16535 | -
D-Glyceraldehyde-3-phosphate:NAD+ oxidoreductase(phosphorylating) | Phosphate + NAD + Glyceraldehyde3-phosphate <=> H+ + NADH + 1,3-Bisphospho-D-glycerate | cytosol | 1.2.1.12 | EGBHEG_25930 | -
ATP:3-phospho-D-glycerate 1-phosphotransferase | ATP + 3-Phosphoglycerate <=> ADP + 1,3-Bisphospho-D-glycerate | cytosol | 2.7.2.3 | EGBHEG_25935 | -
CTP:Sedoheptulose 7-phosphate 1-phosphotransferase | CTP + Sedoheptulose7-phosphate => H+ + CDP + Sedoheptulose 1,7-bisphosphate | cytosol | 2.7.1.11 | EGBHEG_06845 or EGBHEG_18480 | -
CTP:D-Tagatose 6-phosphate 1-phosphotransferase | CTP + D-Tagatose 6-phosphate => H+ + CDP + D-Tagatose 1,6-biphosphate | cytosol | 2.7.1.11 | EGBHEG_06845 or EGBHEG_18480 | -
CTP:D-fructose-6-phosphate 1-phosphotransferase | CTP + 6-O-phosphonato-beta-D-fructofuranose => H+ + CDP + 1,6-di-O-phosphonato-beta-D-fructofuranose | cytosol | 2.7.1.11 | EGBHEG_06845 or EGBHEG_18480 | -
UTP:pyruvate 2-O-phosphotransferase | H+ + UDP + Phosphoenolpyruvate => Pyruvate + UTP | cytosol | 2.7.1.40 | EGBHEG_06850 or EGBHEG_25260 | -
UTP:D-fructose-6-phosphate 1-phosphotransferase | UTP + D-fructose-6-phosphate => H+ + UDP + D-fructose-1,6-bisphosphate | cytosol | 2.7.1.11 | EGBHEG_06845 or EGBHEG_18480 | -
UTP:Sedoheptulose 7-phosphate 1-phosphotransferase | UTP + Sedoheptulose7-phosphate => H+ + UDP + Sedoheptulose 1,7-bisphosphate | cytosol | 2.7.1.11 | EGBHEG_06845 or EGBHEG_18480 | -
UTP:D-Tagatose 6-phosphate 1-phosphotransferase | UTP + D-Tagatose 6-phosphate => H+ + UDP + D-Tagatose 1,6-biphosphate | cytosol | 2.7.1.11 | EGBHEG_06845 or EGBHEG_18480 | -
UTP:D-fructose-6-phosphate 1-phosphotransferase | UTP + 6-O-phosphonato-beta-D-fructofuranose => H+ + UDP + 1,6-di-O-phosphonato-beta-D-fructofuranose | cytosol | 2.7.1.11 | EGBHEG_06845 or EGBHEG_18480 | -
ITP:pyruvate 2-O-phosphotransferase | H+ + Phosphoenolpyruvate + IDP => Pyruvate + ITP | cytosol | 2.7.1.40 | EGBHEG_06850 or EGBHEG_25260 | -
ITP:D-fructose-6-phosphate 1-phosphotransferase | ITP + D-fructose-6-phosphate => H+ + IDP + D-fructose-1,6-bisphosphate | cytosol | 2.7.1.11 | EGBHEG_06845 or EGBHEG_18480 | -
ITP:Sedoheptulose 7-phosphate 1-phosphotransferase | ITP + Sedoheptulose7-phosphate => H+ + IDP + Sedoheptulose 1,7-bisphosphate | cytosol | 2.7.1.11 | EGBHEG_06845 or EGBHEG_18480 | -
ITP:D-Tagatose 6-phosphate 1-phosphotransferase | ITP + D-Tagatose 6-phosphate => H+ + IDP + D-Tagatose 1,6-biphosphate | cytosol | 2.7.1.11 | EGBHEG_06845 or EGBHEG_18480 | -
ITP:D-fructose-6-phosphate 1-phosphotransferase | ITP + 6-O-phosphonato-beta-D-fructofuranose => H+ + IDP + 1,6-di-O-phosphonato-beta-D-fructofuranose | cytosol | 2.7.1.11 | EGBHEG_06845 or EGBHEG_18480 | -
dATP:pyruvate 2-O-phosphotransferase | H+ + Phosphoenolpyruvate + dADP => Pyruvate + dATP | cytosol | 2.7.1.40 | EGBHEG_06850 or EGBHEG_25260 | -
dGTP:pyruvate 2-O-phosphotransferase | H+ + Phosphoenolpyruvate + dGDP => Pyruvate + dGTP | cytosol | 2.7.1.40 | EGBHEG_06850 or EGBHEG_25260 | -
NTP:pyruvate O2-phosphotransferase | H+ + Phosphoenolpyruvate + NDP => Pyruvate + NTP | cytosol | 2.7.1.40 | EGBHEG_06850 or EGBHEG_25260 | -
D-glucose-6-phosphate aldose-ketose-isomerase | D-glucose-6-phosphate <=> D-fructose-6-phosphate | cytosol | 5.3.1.9 | EGBHEG_08375 or EGBHEG_23370 | -
ATP:D-fructose-6-phosphate 1-phosphotransferase | ATP + D-fructose-6-phosphate => H+ + ADP + D-fructose-1,6-bisphosphate | cytosol | 2.7.1.11 | EGBHEG_06845 or EGBHEG_18480 | -
beta-D-Glucose 6-phosphate ketol-isomerase | beta-D-Glucose 6-phosphate <=> D-fructose-6-phosphate | cytosol | 5.3.1.9 | EGBHEG_08375 or EGBHEG_23370 | -
2,3-bisphospho-D-glycerate 2-phosphohydrolase | H2O + DPG => Phosphate + 2 H+ + 3-Phosphoglycerate | cytosol | 5.4.2.11, 3.1.3.13 | EGBHEG_00010 | -
2-Phospho-D-glycerate 2,3-phosphomutase | 2-Phospho-D-glycerate <=> 3-Phosphoglycerate | cytosol | 5.4.2.12 | EGBHEG_00010 or EGBHEG_25945 | -
ATP:Sedoheptulose 7-phosphate 1-phosphotransferase | ATP + Sedoheptulose7-phosphate => H+ + ADP + Sedoheptulose 1,7-bisphosphate | cytosol | 2.7.1.11 | EGBHEG_06845 or EGBHEG_18480 | -
alpha-D-Glucose 6-phosphate ketol-isomerase | D-glucose-6-phosphate <=> beta-D-Glucose 6-phosphate | cytosol | 5.3.1.9 | EGBHEG_08375 or EGBHEG_23370 | -
ATP:D-tagatose-6-phosphate 1-phosphotransferase | ATP + D-Tagatose 6-phosphate => H+ + ADP + D-Tagatose 1,6-biphosphate | cytosol | 2.7.1.11 | EGBHEG_00460 or EGBHEG_06845 or EGBHEG_18480 | -
3-Phospho-D-erythronate hydro-lyase | 3-Phospho-D-erythronate <=> H2O + Phosphoenol-4-deoxy-3-tetrulosonate | cytosol | 4.2.1.11 | EGBHEG_25955 | -
alpha-D-Glucose 6-phosphate ketol-isomerase | 6-O-phosphonato-alpha-D-glucopyranose <=> 6-O-phosphonato-beta-D-fructofuranose | cytosol | 5.3.1.9 | EGBHEG_08375 or EGBHEG_23370 | -
ATP:D-fructose-6-phosphate 1-phosphotransferase | ATP + 6-O-phosphonato-beta-D-fructofuranose => H+ + ADP + 1,6-di-O-phosphonato-beta-D-fructofuranose | cytosol | 2.7.1.11 | EGBHEG_06845 or EGBHEG_18480 | -

Genes: EGBHEG_06850, EGBHEG_25260, EGBHEG_25955, EGBHEG_06845, EGBHEG_18480, EGBHEG_08375, EGBHEG_23370, EGBHEG_07860, EGBHEG_25940, EGBHEG_25930, EGBHEG_00765, EGBHEG_16535, EGBHEG_25935, EGBHEG_00010, EGBHEG_25945, EGBHEG_00460

Subsystem: glycolysis I (from glucose 6-phosphate)